Inositol phosphate metabolism in an organism or community that the file does not name
Subsystem of SRR9219977.asm1 (Gibbons-Lab/2021_microbiome_course_data), a genome-scale metabolic model of an organism or community that the file does not name. It holds 3 reactions and 2 genes.
The model file names no subsystems; reactions are grouped by the subsystem or pathway that their identifiers have in BiGG, VMH, KEGG or MetaCyc, so a group may be only a fragment of its pathway.

1. Myo Inositol 1 phosphate synthase, EC 5.5.1.4
   D-Glucose 6-phosphate → 1D-myo-Inositol 1-phosphate  (cytosol)
   Genes: k141_448_340

2. 1D-myo-inositol-3-phosphate lyase (isomerizing), EC 5.5.1.4
   D-Glucose 6-phosphate ⇌ 1D-myo-Inositol 3-phosphate  (cytosol)
   Genes: k141_448_340

3. 1D-myo-Inositol 3-phosphate phosphohydrolase, EC 3.1.3.25
   H2O + 1D-myo-Inositol 3-phosphate → Myo-Inositol + Phosphate  (cytosol)
   Genes: k141_114_93

Genes: k141_448_340, k141_114_93